Pathway: Biosynthesis of cofactors - Streptomyces malaysiensis HNM0141 (part 1 of 2)
KEGG pathway ssoi01240
Organism: Streptomyces malaysiensis HNM0141 (Prokaryotes > Bacteria > Actinomycetota > Streptomyces)
Projected from a reference pathway through KEGG orthologs, so not all of it need apply to this organism.
Class: Pathway map

[Heme biosynthesis, plants and bacteria, glutamate => heme (module M00121, complete in this genome)]
1. L-Glutamate => L-Glutamyl-tRNA(Glu). tRNA(Glu) + L-Glutamate + ATP <=> L-Glutamyl-tRNA(Glu) + Diphosphate + AMP (R05578, EC 6.1.1.17). Catalysed by glutamyl-tRNA synthetase: I1A49_31220.
2. L-Glutamyl-tRNA(Glu) => (S)-4-Amino-5-oxopentanoate. L-Glutamyl-tRNA(Glu) + NADPH + H+ <=> (S)-4-Amino-5-oxopentanoate + tRNA(Glu) + NADP+ (R04109, EC 1.2.1.70). Catalysed by glutamyl-tRNA reductase: I1A49_25605.
3. (S)-4-Amino-5-oxopentanoate => 5-Aminolevulinate. 5-Aminolevulinate <=> (S)-4-Amino-5-oxopentanoate (R02272, EC 5.4.3.8). Catalysed by glutamate-1-semialdehyde 2,1-aminomutase: I1A49_01765, hemL (I1A49_25720).
4. 5-Aminolevulinate => Porphobilinogen. 2 5-Aminolevulinate <=> Porphobilinogen + 2 H2O (R00036, EC 4.2.1.24). Catalysed by porphobilinogen synthase: hemB (I1A49_25620).
5. Porphobilinogen => Hydroxymethylbilane. 4 Porphobilinogen + H2O <=> Hydroxymethylbilane + 4 Ammonia (R00084, EC 2.5.1.61). Catalysed by hydroxymethylbilane synthase: hemC (I1A49_25610), hemC (I1A49_34260).
6. Hydroxymethylbilane => Uroporphyrinogen III. Hydroxymethylbilane <=> Uroporphyrinogen III + H2O (R03165, EC 4.2.1.75). Catalysed by uroporphyrinogen-III synthase: I1A49_19070; uroporphyrinogen III methyltransferase / synthase: I1A49_25615.
7. Uroporphyrinogen III => Coproporphyrinogen III. Uroporphyrinogen III <=> Coproporphyrinogen III + 4 CO2 (R03197, EC 4.1.1.37). Catalysed by uroporphyrinogen decarboxylase: hemE (I1A49_33300).
8. Coproporphyrinogen III => Protoporphyrinogen IX. Coproporphyrinogen III + 2 S-Adenosyl-L-methionine <=> Protoporphyrinogen IX + 2 CO2 + 2 L-Methionine + 2 5'-Deoxyadenosine (R06895, EC 1.3.98.3). Catalysed by oxygen-independent coproporphyrinogen III oxidase: I1A49_35640.
9. Protoporphyrinogen IX => Protoporphyrin. Protoporphyrinogen IX + 3 Oxygen <=> Protoporphyrin + 3 Hydrogen peroxide (R03222, EC 1.3.3.4). Catalysed by protoporphyrinogen/coproporphyrinogen III oxidase: hemG (I1A49_33340).
10. Protoporphyrin => Heme. Protoporphyrin + Fe2+ <=> Heme + 2 H+ (R00310, EC 4.98.1.1). Catalysed by protoporphyrin/coproporphyrin ferrochelatase: I1A49_32525.

[Cobalamin biosynthesis, cobyrinate a,c-diamide => cobalamin (module M00122, complete in this genome)]
1. Cob(II)yrinate a,c diamide => Adenosyl cobyrinate a,c diamide. 2 ATP + 2 Cob(II)yrinate a,c diamide + [Reduced NADPH---hemoprotein reductase] <=> 2 Triphosphate + 2 Adenosyl cobyrinate a,c diamide + [Oxidized NADPH---hemoprotein reductase] (R12184, EC 2.5.1.17). Catalysed by cob(I)alamin adenosyltransferase: I1A49_10160, I1A49_30290; cob(I)alamin adenosyltransferase: cobO (I1A49_12220).
2. Adenosyl cobyrinate a,c diamide => Adenosyl cobyrinate hexaamide. Adenosyl cobyrinate a,c diamide + 4 L-Glutamine + 4 ATP + 4 H2O <=> Adenosyl cobyrinate hexaamide + 4 L-Glutamate + 4 Orthophosphate + 4 ADP (R05225, EC 6.3.5.10). Catalysed by adenosylcobyric acid synthase: I1A49_12210.
3. Adenosyl cobyrinate hexaamide => Adenosyl cobinamide. ATP + Adenosyl cobyrinate hexaamide + (R)-1-Aminopropan-2-ol <=> ADP + Orthophosphate + Adenosyl cobinamide (R07302, EC 6.3.1.10). Catalysed by adenosylcobinamide-phosphate synthase: I1A49_12205.
4. Adenosyl cobinamide => Adenosyl cobinamide phosphate. Adenosyl cobinamide + ATP <=> Adenosyl cobinamide phosphate + ADP (R05221, EC 2.7.1.156). Catalysed by adenosylcobinamide kinase / adenosylcobinamide-phosphate guanylyltransferase: I1A49_13655. Alternatively: Adenosyl cobinamide + GTP <=> Adenosyl cobinamide phosphate + GDP (R06558, EC 2.7.1.156). Catalysed by adenosylcobinamide kinase / adenosylcobinamide-phosphate guanylyltransferase: I1A49_13655.
* Alternative to steps 3-4: Adenosyl cobyrinate hexaamide => Adenosyl cobinamide phosphate. Adenosyl cobyrinate hexaamide + D-1-Aminopropan-2-ol O-phosphate + ATP <=> Adenosyl cobinamide phosphate + ADP + Orthophosphate (R06529, EC 6.3.1.10). Catalysed by adenosylcobinamide-phosphate synthase: I1A49_12205.
5. Adenosyl cobinamide phosphate => Adenosine-GDP-cobinamide. Adenosyl cobinamide phosphate + GTP <=> Adenosine-GDP-cobinamide + Diphosphate (R05222, EC 2.7.7.62). Catalysed by adenosylcobinamide kinase / adenosylcobinamide-phosphate guanylyltransferase: I1A49_13655.
6. New starting compound: Dimethylbenzimidazole => N1-(5-Phospho-alpha-D-ribosyl)-5,6-dimethylbenzimidazole. Nicotinate D-ribonucleotide + Dimethylbenzimidazole <=> Nicotinate + N1-(5-Phospho-alpha-D-ribosyl)-5,6-dimethylbenzimidazole + H+ (R04148, EC 2.4.2.21). Catalysed by nicotinate-nucleotide--dimethylbenzimidazole phosphoribosyltransferase: cobT (I1A49_13660), cobT (I1A49_36040).
7. N1-(5-Phospho-alpha-D-ribosyl)-5,6-dimethylbenzimidazole => alpha-Ribazole. N1-(5-Phospho-alpha-D-ribosyl)-5,6-dimethylbenzimidazole + H2O <=> alpha-Ribazole + Orthophosphate (R04594, EC 3.1.3.73). Catalysed by ribonuclease H / adenosylcobalamin/alpha-ribazole phosphatase: I1A49_14375.
8. Adenosine-GDP-cobinamide + alpha-Ribazole => Cobamide coenzyme. Cobamide coenzyme + GMP <=> Adenosine-GDP-cobinamide + alpha-Ribazole (R05223, EC 2.7.8.26). Catalysed by adenosylcobinamide-GDP ribazoletransferase: I1A49_13665.

[Riboflavin biosynthesis, plants and bacteria, GTP => riboflavin/FMN/FAD (module M00125, complete in this genome)]
1. GTP => 2,5-Diamino-6-(5-phospho-D-ribosylamino)pyrimidin-4(3H)-one. GTP + 4 H2O <=> Formate + 2,5-Diamino-6-(5-phospho-D-ribosylamino)pyrimidin-4(3H)-one + 2 Orthophosphate (R00425, EC 3.5.4.25). Catalysed by GTP cyclohydrolase II: ribA (I1A49_11040), I1A49_14805; 3,4-dihydroxy 2-butanone 4-phosphate synthase / GTP cyclohydrolase II: ribA (I1A49_11040), I1A49_36680.
2. 2,5-Diamino-6-(5-phospho-D-ribosylamino)pyrimidin-4(3H)-one => 5-Amino-6-(5'-phosphoribosylamino)uracil. 2,5-Diamino-6-(5-phospho-D-ribosylamino)pyrimidin-4(3H)-one + H2O <=> 5-Amino-6-(5'-phosphoribosylamino)uracil + Ammonia (R03459, EC 3.5.4.26). Catalysed by diaminohydroxyphosphoribosylaminopyrimidine deaminase / 5-amino-6-(5-phosphoribosylamino)uracil reductase: ribD (I1A49_22695), ribD (I1A49_36670).
3. 5-Amino-6-(5'-phosphoribosylamino)uracil => 5-Amino-6-(5'-phospho-D-ribitylamino)uracil. 5-Amino-6-(5'-phospho-D-ribitylamino)uracil + NADP+ <=> 5-Amino-6-(5'-phosphoribosylamino)uracil + NADPH + H+ (R03458, EC 1.1.1.193). Catalysed by diaminohydroxyphosphoribosylaminopyrimidine deaminase / 5-amino-6-(5-phosphoribosylamino)uracil reductase: ribD.
4. 5-Amino-6-(5'-phospho-D-ribitylamino)uracil => 5-Amino-6-(1-D-ribitylamino)uracil. 5-Amino-6-(5'-phospho-D-ribitylamino)uracil + H2O <=> 5-Amino-6-(1-D-ribitylamino)uracil + Orthophosphate (R07280, EC 3.1.3.104). Catalysed by FMN hydrolase / 5-amino-6-(5-phospho-D-ribitylamino)uracil phosphatase: I1A49_37745.
5. New starting compound: D-Ribulose 5-phosphate => L-3,4-Dihydroxybutan-2-one 4-phosphate. D-Ribulose 5-phosphate <=> L-3,4-Dihydroxybutan-2-one 4-phosphate + Formate (R07281, EC 4.1.99.12). Catalysed by 3,4-dihydroxy 2-butanone 4-phosphate synthase / GTP cyclohydrolase II: ribA, I1A49_36680.
6. 5-Amino-6-(1-D-ribitylamino)uracil + L-3,4-Dihydroxybutan-2-one 4-phosphate => 6,7-Dimethyl-8-(D-ribityl)lumazine. 5-Amino-6-(1-D-ribitylamino)uracil + L-3,4-Dihydroxybutan-2-one 4-phosphate <=> 6,7-Dimethyl-8-(D-ribityl)lumazine + 2 H2O + Orthophosphate (R04457, EC 2.5.1.78). Catalysed by 6,7-dimethyl-8-ribityllumazine synthase: I1A49_36685.
7. 6,7-Dimethyl-8-(D-ribityl)lumazine => Riboflavin. 2 6,7-Dimethyl-8-(D-ribityl)lumazine <=> Riboflavin + 5-Amino-6-(1-D-ribitylamino)uracil (R00066, EC 2.5.1.9). Catalysed by riboflavin synthase: I1A49_36675.
8. Riboflavin => FMN. ATP + Riboflavin <=> ADP + FMN (R00549, EC 2.7.1.26). Catalysed by riboflavin kinase / FMN adenylyltransferase: I1A49_31855.
9. FMN => FAD. ATP + FMN <=> Diphosphate + FAD (R00161, EC 2.7.7.2). Catalysed by riboflavin kinase / FMN adenylyltransferase: I1A49_31855.

[Heme biosynthesis, bacteria, glutamyl-tRNA => coproporphyrin III => heme (module M00926, complete in this genome)]
1. L-Glutamyl-tRNA(Glu) => (S)-4-Amino-5-oxopentanoate. Reaction R04109 (I1A49_25605), as in step 2 of module M00121.
2. (S)-4-Amino-5-oxopentanoate => 5-Aminolevulinate. Reaction R02272 (I1A49_01765, hemL), as in step 3 of module M00121.
3. 5-Aminolevulinate => Porphobilinogen. Reaction R00036 (hemB), as in step 4 of module M00121.
4. Porphobilinogen => Hydroxymethylbilane. Reaction R00084 (hemC), as in step 5 of module M00121.
5. Hydroxymethylbilane => Uroporphyrinogen III. Reaction R03165 (I1A49_19070, I1A49_25615), as in step 6 of module M00121.
6. Uroporphyrinogen III => Coproporphyrinogen III. Reaction R03197 (hemE), as in step 7 of module M00121.
7. Coproporphyrinogen III => Coproporphyrin III. Coproporphyrinogen III + 3 Oxygen <=> Coproporphyrin III + 3 Hydrogen peroxide (R04178, EC 1.3.3.15). Catalysed by protoporphyrinogen/coproporphyrinogen III oxidase: hemG.
8. Coproporphyrin III => Fe-coproporphyrin III. Fe-coproporphyrin III + 2 H+ <=> Coproporphyrin III + Fe2+ (R11329, EC 4.99.1.9). Catalysed by protoporphyrin/coproporphyrin ferrochelatase: I1A49_32525.
9. Fe-coproporphyrin III => Heme. Fe-coproporphyrin III + 2 Hydrogen peroxide <=> Heme + 2 CO2 + 4 H2O (R11522, EC 1.3.98.5). Catalysed by hydrogen peroxide-dependent heme synthase: I1A49_33345.

[Siroheme biosynthesis, glutamyl-tRNA => siroheme (module M00846, complete in this genome)]
1. L-Glutamyl-tRNA(Glu) => (S)-4-Amino-5-oxopentanoate. Reaction R04109 (I1A49_25605), as in step 2 of module M00121.
2. (S)-4-Amino-5-oxopentanoate => 5-Aminolevulinate. Reaction R02272 (I1A49_01765, hemL), as in step 3 of module M00121.
3. 5-Aminolevulinate => Porphobilinogen. Reaction R00036 (hemB), as in step 4 of module M00121.
4. Porphobilinogen => Hydroxymethylbilane. Reaction R00084 (hemC), as in step 5 of module M00121.
5. Hydroxymethylbilane => Uroporphyrinogen III. Reaction R03165 (I1A49_19070, I1A49_25615), as in step 6 of module M00121.
6. Uroporphyrinogen III => Precorrin 2. 2 S-Adenosyl-L-methionine + Uroporphyrinogen III <=> 2 S-Adenosyl-L-homocysteine + Precorrin 2 (R03194, EC 2.1.1.107). Catalysed by uroporphyrin-III C-methyltransferase / precorrin-2 dehydrogenase / sirohydrochlorin ferrochelatase: cobA (I1A49_36045); uroporphyrinogen III methyltransferase / synthase: I1A49_25615.
7. Precorrin 2 => Sirohydrochlorin. Precorrin 2 + NAD+ <=> Sirohydrochlorin + NADH + H+ (R03947, EC 1.3.1.76). Catalysed by uroporphyrin-III C-methyltransferase / precorrin-2 dehydrogenase / sirohydrochlorin ferrochelatase: cobA.
8. Sirohydrochlorin => Siroheme. Siroheme + 2 H+ <=> Fe2+ + Sirohydrochlorin (R02864, EC 4.99.1.4). Catalysed by uroporphyrin-III C-methyltransferase / precorrin-2 dehydrogenase / sirohydrochlorin ferrochelatase: cobA.

[Menaquinone biosynthesis, futalosine pathway (module M00930, complete in this genome)]
1. Chorismate => 3-[(1-Carboxyvinyl)oxy]benzoate. Chorismate <=> 3-[(1-Carboxyvinyl)oxy]benzoate + H2O (R10666, EC 4.2.1.151). Catalysed by chorismate dehydratase: I1A49_25845.
2. 3-[(1-Carboxyvinyl)oxy]benzoate => 6-Amino-6-deoxyfutalosine. S-Adenosyl-L-methionine + 3-[(1-Carboxyvinyl)oxy]benzoate + H2O <=> 6-Amino-6-deoxyfutalosine + L-Methionine + HCO3- (R10667, EC 2.5.1.120). Catalysed by aminodeoxyfutalosine synthase: mqnE (I1A49_25785).
3. 6-Amino-6-deoxyfutalosine => Futalosine. 6-Amino-6-deoxyfutalosine + H2O <=> Futalosine + Ammonia (R10695, EC 3.5.4.40). Catalysed by aminodeoxyfutalosine deaminase: I1A49_31685.
4. Futalosine => Dehypoxanthine futalosine. Futalosine + H2O <=> Dehypoxanthine futalosine + Hypoxanthine (R08587, EC 3.2.2.26). Catalysed by futalosine hydrolase: mqnB (I1A49_20940).
5. Dehypoxanthine futalosine => Cyclic dehypoxanthine futalosine. Dehypoxanthine futalosine + S-Adenosyl-L-methionine <=> Cyclic dehypoxanthine futalosine + 5'-Deoxyadenosine + L-Methionine (R08588, EC 1.21.98.1). Catalysed by cyclic dehypoxanthinyl futalosine synthase: mqnC (I1A49_25855).
6. Cyclic dehypoxanthine futalosine => 1,4-Dihydroxy-6-naphthoate. Cyclic dehypoxanthine futalosine <=> 1,4-Dihydroxy-6-naphthoate + Glycerone (R08589, EC 4.1.99.29). Catalysed by 5,8-dihydroxy-2-naphthoate synthase: I1A49_20945.

[Pyrimidine ribonucleotide biosynthesis, UMP => UDP/UTP,CDP/CTP (module M00052, complete in this genome)]
1. UMP <=> UDP. ATP + UMP <=> ADP + UDP (R00158, EC 2.7.4.22). Catalysed by uridylate kinase: I1A49_31580.
2. UDP <=> UTP. ATP + UDP <=> ADP + UTP (R00156, EC 2.7.4.6). Catalysed by nucleoside-diphosphate kinase: ndk (I1A49_16940).
3. UTP => CTP. ATP + UTP + Ammonia <=> ADP + Orthophosphate + CTP (R00571, EC 6.3.4.2). Catalysed by CTP synthase: I1A49_11775. Alternatively: ATP + UTP + L-Glutamine + H2O <=> ADP + Orthophosphate + CTP + L-Glutamate (R00573, EC 6.3.4.2). Catalysed by CTP synthase: I1A49_11775.
4. CTP <=> CDP. ATP + CDP <=> ADP + CTP (R00570, EC 2.7.4.6). Catalysed by nucleoside-diphosphate kinase: ndk.

[NAD biosynthesis, aspartate => quinolinate => NAD (module M00115, complete in this genome)]
1. L-Aspartate => Iminoaspartate. L-Aspartate + Oxygen <=> Iminoaspartate + Hydrogen peroxide (R00481, EC 1.4.3.16). Catalysed by L-aspartate oxidase: I1A49_21575.
2. Iminoaspartate => Quinolinate. Quinolinate + 2 H2O + Orthophosphate <=> Iminoaspartate + Glycerone phosphate (R04292, EC 2.5.1.72). Catalysed by quinolinate synthase: nadA (I1A49_13615).
3. Quinolinate => Nicotinate D-ribonucleotide. Nicotinate D-ribonucleotide + Diphosphate + CO2 <=> Quinolinate + 5-Phospho-alpha-D-ribose 1-diphosphate (R03348, EC 2.4.2.19). Catalysed by nicotinate-nucleotide pyrophosphorylase (carboxylating): I1A49_21570.
4. Nicotinate D-ribonucleotide => Deamino-NAD+. ATP + Nicotinate D-ribonucleotide <=> Diphosphate + Deamino-NAD+ (R03005, EC 2.7.7.18). Catalysed by nicotinate-nucleotide adenylyltransferase: I1A49_16830.
5. Deamino-NAD+ => NAD+. ATP + Deamino-NAD+ + L-Glutamine + H2O <=> AMP + Diphosphate + NAD+ + L-Glutamate (R00257, EC 6.3.5.1). Catalysed by NAD+ synthase (glutamine-hydrolysing): I1A49_13970.

[Coenzyme A biosynthesis, pantothenate => CoA (module M00120, complete in this genome)]
1. Pantothenate => D-4'-Phosphopantothenate. ATP + Pantothenate <=> ADP + D-4'-Phosphopantothenate (R03018, EC 2.7.1.33). Catalysed by type I pantothenate kinase: I1A49_26525; type III pantothenate kinase: I1A49_21565.
2. D-4'-Phosphopantothenate => (R)-4'-Phosphopantothenoyl-L-cysteine. CTP + D-4'-Phosphopantothenate + L-Cysteine <=> CMP + Diphosphate + (R)-4'-Phosphopantothenoyl-L-cysteine (R04231, EC 6.3.2.5). Catalysed by phosphopantothenoylcysteine decarboxylase / phosphopantothenate---cysteine ligase: coaBC (I1A49_36515).
3. (R)-4'-Phosphopantothenoyl-L-cysteine => Pantetheine 4'-phosphate. (R)-4'-Phosphopantothenoyl-L-cysteine <=> Pantetheine 4'-phosphate + CO2 (R03269, EC 4.1.1.36). Catalysed by phosphopantothenoylcysteine decarboxylase / phosphopantothenate---cysteine ligase: coaBC.
4. Pantetheine 4'-phosphate => Dephospho-CoA. ATP + Pantetheine 4'-phosphate <=> Diphosphate + Dephospho-CoA (R03035, EC 2.7.7.3). Catalysed by pantetheine-phosphate adenylyltransferase: coaD (I1A49_31345).
5. Dephospho-CoA => CoA. ATP + Dephospho-CoA <=> ADP + CoA (R00130, EC 2.7.1.24). Catalysed by dephospho-CoA kinase: I1A49_12735.

[Adenine ribonucleotide biosynthesis, IMP => ADP,ATP (module M00049, complete in this genome)]
1. IMP => N6-(1,2-Dicarboxyethyl)-AMP. GTP + IMP + L-Aspartate <=> GDP + Orthophosphate + N6-(1,2-Dicarboxyethyl)-AMP (R01135, EC 6.3.4.4). Catalysed by adenylosuccinate synthase: I1A49_24595.
2. N6-(1,2-Dicarboxyethyl)-AMP => AMP. N6-(1,2-Dicarboxyethyl)-AMP <=> Fumarate + AMP (R01083, EC 4.3.2.2). Catalysed by adenylosuccinate lyase: I1A49_38045.
3. AMP => ADP. ATP + AMP <=> 2 ADP (R00127, EC 2.7.4.3). Catalysed by adenylate kinase: I1A49_26410.
4. ADP => ATP. ATP + NDP <=> ADP + Nucleoside triphosphate (R00331, EC 2.7.4.6). Catalysed by nucleoside-diphosphate kinase: ndk.

[Lipoic acid biosynthesis, plants and bacteria, octanoyl-ACP => dihydrolipoyl-E2/H (module M00881, complete in this genome)]
1. Octanoyl-[acp] => [Lipoyl-carrier protein E2]-N6-octanoyl-L-lysine. Octanoyl-[acp] + Lipoyl-carrier protein E2 <=> [Lipoyl-carrier protein E2]-N6-octanoyl-L-lysine + Acyl-carrier protein (R12427, EC 2.3.1.181). Catalysed by lipoyl(octanoyl) transferase: lipB (I1A49_13735).
2. [Lipoyl-carrier protein E2]-N6-octanoyl-L-lysine => Enzyme N6-(dihydrolipoyl)lysine. [Lipoyl-carrier protein E2]-N6-octanoyl-L-lysine + [Fe-S] cluster scaffold protein carrying a [4Fe-4S]2+ cluster + 2 S-Adenosyl-L-methionine + 2 Reduced [2Fe-2S] ferredoxin + 8 H+ <=> Enzyme N6-(dihydrolipoyl)lysine + [Fe-S] cluster scaffold protein + 2 Hydrogen sulfide + 4 Fe2+ + 2 L-Methionine + 2 5'-Deoxyadenosine + 2 Oxidized [2Fe-2S] ferredoxin (R12423, EC 2.8.1.8). Catalysed by lipoyl synthase: lipA (I1A49_13740).
3. From the substrate of step 1: Octanoyl-[acp] => [Glycine cleavage system H]-N6-octanoyl-L-lysine. Octanoyl-[acp] + Glycine cleavage system H <=> [Glycine cleavage system H]-N6-octanoyl-L-lysine + Acyl-carrier protein (R12428, EC 2.3.1.181). Catalysed by lipoyl(octanoyl) transferase: lipB.
4. [Glycine cleavage system H]-N6-octanoyl-L-lysine => Dihydrolipoylprotein. [Glycine cleavage system H]-N6-octanoyl-L-lysine + [Fe-S] cluster scaffold protein carrying a [4Fe-4S]2+ cluster + 2 S-Adenosyl-L-methionine + 2 Reduced [2Fe-2S] ferredoxin + 8 H+ <=> Dihydrolipoylprotein + [Fe-S] cluster scaffold protein + 2 Hydrogen sulfide + 4 Fe2+ + 2 L-Methionine + 2 5'-Deoxyadenosine + 2 Oxidized [2Fe-2S] ferredoxin (R12424, EC 2.8.1.8). Catalysed by lipoyl synthase: lipA.

[Cobalamin biosynthesis, aerobic, uroporphyrinogen III => precorrin 2 => cobyrinate a,c-diamide (module M00925, partly present)]
1. Uroporphyrinogen III => Precorrin 2. Reaction R03194 (cobA, I1A49_25615), as in step 6 of module M00846.
2. Precorrin 2 => Precorrin 3A. S-Adenosyl-L-methionine + Precorrin 2 <=> S-Adenosyl-L-homocysteine + Precorrin 3A + H+ (R03948, EC 2.1.1.130). Catalysed by precorrin-2 C20-methyltransferase / precorrin-3B C17-methyltransferase: I1A49_39255.
3. Precorrin 3A => Precorrin 3B. Precorrin 3A + Oxygen + NADH + H+ <=> Precorrin 3B + NAD+ + H2O (R05217, EC 1.14.13.83). Catalysed by precorrin-3B synthase: I1A49_39265.
4. Precorrin 3B => Precorrin 4. S-Adenosyl-L-methionine + Precorrin 3B <=> S-Adenosyl-L-homocysteine + Precorrin 4 (R05180, EC 2.1.1.131). Catalysed by precorrin-2 C20-methyltransferase / precorrin-3B C17-methyltransferase: I1A49_39255.
5. Precorrin 4 => Precorrin 5. S-Adenosyl-L-methionine + Precorrin 4 <=> S-Adenosyl-L-homocysteine + Precorrin 5 (R05181, EC 2.1.1.133). Catalysed by precorrin-4/cobalt-precorrin-4 C11-methyltransferase: cobM (I1A49_39240).
6. Precorrin 5 => Precorrin 6X. Reaction R05219. No gene is listed for this step.
7. Precorrin 6X => Precorrin 6Y. Precorrin 6Y + NADP+ <=> Precorrin 6X + NADPH + H+ (R05150, EC 1.3.1.54). Catalysed by precorrin-6A/cobalt-precorrin-6A reductase: I1A49_39250.
8. Precorrin 6Y => Precorrin 8X. 2 S-Adenosyl-L-methionine + Precorrin 6Y <=> 2 S-Adenosyl-L-homocysteine + Precorrin 8X + CO2 (R05149, EC 2.1.1.132). Catalysed by precorrin-6B C5,15-methyltransferase / cobalt-precorrin-6B C5,C15-methyltransferase: cbiE (I1A49_36035), cbiE (I1A49_39235).
9. Precorrin 8X <=> Hydrogenobyrinate (R05177, EC 5.4.99.61). Catalysed by precorrin-8X/cobalt-precorrin-8 methylmutase: I1A49_39260.
10. Hydrogenobyrinate => Hydrogenobyrinate a,c diamide. Reaction R05224. No gene is listed for this step.
11. Hydrogenobyrinate a,c diamide => Cob(II)yrinate a,c diamide. Hydrogenobyrinate a,c diamide + Cobalt ion + ATP + H2O <=> Cob(II)yrinate a,c diamide + Orthophosphate + ADP + H+ (R05227, EC 6.6.1.2). Catalysed by cobaltochelatase CobN: cobN (I1A49_39270).

[De novo pyrimidine biosynthesis, glutamine (+ PRPP) => UMP (module M00051, partly present)]
1. L-Glutamine => Carbamoyl phosphate. 2 ATP + L-Glutamine + HCO3- + H2O <=> 2 ADP + Orthophosphate + L-Glutamate + Carbamoyl phosphate (R00575, EC 6.3.5.5). Catalysed by carbamoyl-phosphate synthase large subunit: carB (I1A49_36485); carbamoyl-phosphate synthase small subunit: carA (I1A49_36480).
2. Carbamoyl phosphate => N-Carbamoyl-L-aspartate. Carbamoyl phosphate + L-Aspartate <=> Orthophosphate + N-Carbamoyl-L-aspartate (R01397, EC 2.1.3.2). Catalysed by aspartate carbamoyltransferase catalytic subunit: I1A49_36465.
3. N-Carbamoyl-L-aspartate => (S)-Dihydroorotate. (S)-Dihydroorotate + H2O <=> N-Carbamoyl-L-aspartate (R01993, EC 3.5.2.3). Catalysed by dihydroorotase: I1A49_36470.
4. (S)-Dihydroorotate => Orotate. (S)-Dihydroorotate + Quinone <=> Orotate + Hydroquinone (R01868, EC 1.3.5.2). Catalysed by dihydroorotate dehydrogenase: I1A49_36490.
5. Orotate + 5-Phospho-alpha-D-ribose 1-diphosphate => Orotidine 5'-phosphate. Orotidine 5'-phosphate + Diphosphate <=> Orotate + 5-Phospho-alpha-D-ribose 1-diphosphate (R01870, EC 2.4.2.10). Catalysed by orotate phosphoribosyltransferase: I1A49_24525.
6. Orotidine 5'-phosphate => UMP. Orotidine 5'-phosphate <=> UMP + CO2 (R00965, EC 4.1.1.23). Catalysed by orotidine-5'-phosphate decarboxylase: pyrF (I1A49_36495).

[Ubiquinone biosynthesis, prokaryotes, chorismate (+ polyprenyl-PP) => ubiquinol (module M00117, partly present)]
1. Chorismate <=> 4-Hydroxybenzoate. 4-Hydroxybenzoate + Pyruvate <=> Chorismate (R01302, EC 4.1.3.40). Catalysed by chorismate lyase / 3-hydroxybenzoate synthase: I1A49_09865.
2. 4-Hydroxybenzoate + all-trans-Polyprenyl diphosphate => 4-Hydroxy-3-polyprenylbenzoate. all-trans-Polyprenyl diphosphate + 4-Hydroxybenzoate <=> 4-Hydroxy-3-polyprenylbenzoate + Diphosphate (R05000, EC 2.5.1.39). Catalysed by 4-hydroxybenzoate polyprenyltransferase: I1A49_25765, I1A49_32690.
3. 4-Hydroxy-3-polyprenylbenzoate => 2-Polyprenylphenol. 2-Polyprenylphenol + CO2 <=> 4-Hydroxy-3-polyprenylbenzoate (R04985, EC 4.1.1.98). Catalysed by 4-hydroxy-3-polyprenylbenzoate decarboxylase: I1A49_25760; flavin prenyltransferase: I1A49_25770.
4. 2-Polyprenylphenol => 2-Polyprenyl-6-hydroxyphenol. Reaction R08768. No gene is listed for this step.
5. 2-Polyprenyl-6-hydroxyphenol => 2-Polyprenyl-6-methoxyphenol. 2-Polyprenyl-6-hydroxyphenol + S-Adenosyl-L-methionine <=> 2-Polyprenyl-6-methoxyphenol + S-Adenosyl-L-homocysteine (R08769, EC 2.1.1.222). Catalysed by 2-polyprenyl-6-hydroxyphenyl methylase / 3-demethylubiquinone-9 3-methyltransferase: I1A49_38555.
6. 2-Polyprenyl-6-methoxyphenol => 2-Methoxy-6-all-trans-polyprenyl-1,4-benzoquinol. Reaction R12658. No gene is listed for this step.
7. 2-Methoxy-6-all-trans-polyprenyl-1,4-benzoquinol => 5-Methoxy-2-methyl-3-(all-trans-polyprenyl)benzene-1,4-diol. S-Adenosyl-L-methionine + 2-Methoxy-6-all-trans-polyprenyl-1,4-benzoquinol <=> S-Adenosyl-L-homocysteine + 5-Methoxy-2-methyl-3-(all-trans-polyprenyl)benzene-1,4-diol (R09737, EC 2.1.1.201). Catalysed by demethylmenaquinone methyltransferase / 2-methoxy-6-polyprenyl-1,4-benzoquinol methylase: I1A49_25865.
8. 5-Methoxy-2-methyl-3-(all-trans-polyprenyl)benzene-1,4-diol => 3-Demethylubiquinol. Reaction R12067. No gene is listed for this step.
9. 3-Demethylubiquinol => Ubiquinol. S-Adenosyl-L-methionine + 3-Demethylubiquinol <=> S-Adenosyl-L-homocysteine + Ubiquinol (R12657, EC 2.1.1.64). Catalysed by 2-polyprenyl-6-hydroxyphenyl methylase / 3-demethylubiquinone-9 3-methyltransferase: I1A49_38555.

[Pimeloyl-ACP biosynthesis, BioC-BioH pathway, malonyl-ACP => pimeloyl-ACP (module M00572, partly present)]
1. Malonyl-[acyl-carrier protein] => Malonyl-[acp] methyl ester. Reaction R09543. No gene is listed for this step.
2. Malonyl-[acp] methyl ester => 3-Ketoglutaryl-[acp] methyl ester. Malonyl-[acp] methyl ester + Malonyl-[acyl-carrier protein] <=> 3-Ketoglutaryl-[acp] methyl ester + CO2 + Acyl-carrier protein (R10115, EC 2.3.1.179). Catalysed by 3-oxoacyl-[acyl-carrier-protein] synthase II: I1A49_15000, I1A49_18480, I1A49_18490, I1A49_18500, I1A49_32750, I1A49_44285, I1A49_44290, I1A49_44295, I1A49_44300.
3. 3-Ketoglutaryl-[acp] methyl ester => 3-Hydroxyglutaryl-[acp] methyl ester. 3-Ketoglutaryl-[acp] methyl ester + NADPH + H+ <=> 3-Hydroxyglutaryl-[acp] methyl ester + NADP+ (R10116, EC 1.1.1.100). Catalysed by 3-oxoacyl-[acyl-carrier protein] reductase: I1A49_00390, I1A49_02515, I1A49_05240, I1A49_06310, fabG (I1A49_06740), I1A49_09585, fabG (I1A49_11985), I1A49_12115, I1A49_17730, I1A49_18265, I1A49_18425, I1A49_24215, I1A49_27435, fabG (I1A49_32795), I1A49_39525, I1A49_43955, fabG (I1A49_44270), I1A49_44340, I1A49_45130, I1A49_45375, I1A49_45585, I1A49_46570.
